Reactions with no subsystem in Rhizorhabdus wittichii RW1 (part 2 of 2)
Subsystem of KBase model GCF_000016765.1, a genome-scale metabolic model of Rhizorhabdus wittichii RW1. It holds 227 reactions and 295 genes.

- Malonyl-acyl-carrierprotein- + 12-methyl-tetra-decanoyl-ACP → CO2 + ACP + 14-methyl-3-oxo-hexa-decanoyl-ACP in the cytosol. 12-methyl-tetra-decanoyl-ACP:malonyl-[acyl-carrier-protein] C-acyltransferase (decarboxylating) (EC 2.3.1.0), encoded by SWIT_RS00450 and SWIT_RS17990.
- NADPH + H+ + 14-methyl-3-oxo-hexa-decanoyl-ACP ⇌ NADP + 14-methyl-3-hydroxy-hexa-decanoyl-ACP in the cytosol. 14-methyl-3-oxo-hexa-decanoyl-ACP:NADP+ oxidoreductase (EC 1.1.1.0), encoded by SWIT_RS18375 and SWIT_RS18480 and SWIT_RS05320 and SWIT_RS16985 and SWIT_RS08125 and SWIT_RS00440 and SWIT_RS10245 and SWIT_RS07960 and SWIT_RS01525 and SWIT_RS04710 and SWIT_RS05245 and SWIT_RS11425 and SWIT_RS18395 and SWIT_RS01465 and SWIT_RS16555 and SWIT_RS16595 and SWIT_RS08995 and SWIT_RS16830 and SWIT_RS06660 and SWIT_RS09365 and SWIT_RS08435 and SWIT_RS21200 and SWIT_RS01520 and SWIT_RS01810 and SWIT_RS11670 and SWIT_RS25640 and SWIT_RS10495 and SWIT_RS10635 and SWIT_RS08865 and SWIT_RS21920 and SWIT_RS10585 and SWIT_RS21885 and SWIT_RS03775.
- 14-methyl-3-hydroxy-hexa-decanoyl-ACP → H2O + 14-methyl-trans-hexa-dec-2-enoyl-ACP in the cytosol. 14-methyl-3-hydroxy-hexa-decanoyl-ACP hydro-lyase (EC 4.2.1.0), no gene assigned.
- NADPH + H+ + 14-methyl-trans-hexa-dec-2-enoyl-ACP → NADP + 14-methyl-hexa-decanoyl-ACP in the cytosol. 14-methyl-trans-hexa-dec-2-enoyl-ACP:NADP+ oxidoreductase (A-specific) (EC 1.3.1.0), encoded by SWIT_RS07215 and SWIT_RS15555 and SWIT_RS08420 and SWIT_RS09280.
- NADH + H+ + 14-methyl-trans-hexa-dec-2-enoyl-ACP → NAD + 14-methyl-hexa-decanoyl-ACP in the cytosol. 14-methyl-trans-hexa-dec-2-enoyl-ACP:NAD+ oxidoreductase (A-specific) (EC 1.3.1.0), encoded by SWIT_RS16570 and SWIT_RS24085.
- NADPH + H+ + 12-methyl-trans-tetra-dec-2-enoyl-ACP → NADP + 12-methyl-tetra-decanoyl-ACP in the cytosol. 12-methyl-trans-tetra-dec-2-enoyl-ACP:NADP+ oxidoreductase (A-specific) (EC 1.3.1.0), encoded by SWIT_RS07215 and SWIT_RS15555 and SWIT_RS08420 and SWIT_RS09280.
- NADH + H+ + 10-methyl-trans-dodec-2-enoyl-ACP → NAD + 10-methyl-dodecanoyl-ACP in the cytosol. 10-methyl-trans-dodec-2-enoyl-ACP:NAD+ oxidoreductase (A-specific) (EC 1.3.1.0), encoded by SWIT_RS16570 and SWIT_RS24085.
- NADPH + H+ + 8-methyl-trans-dec-2-enoyl-ACP → NADP + 8-methyl-decanoyl-ACP in the cytosol. 8-methyl-trans-dec-2-enoyl-ACP:NADP+ oxidoreductase (A-specific) (EC 1.3.1.0), encoded by SWIT_RS07215 and SWIT_RS15555 and SWIT_RS08420 and SWIT_RS09280.
- NADPH + H+ + 6-methyl-trans-oct-2-enoyl-ACP → NADP + 6-methyl-octanoyl-ACP in the cytosol. 6-methyl-trans-oct-2-enoyl-ACP:NADP+ oxidoreductase (A-specific) (EC 1.3.1.0), encoded by SWIT_RS07215 and SWIT_RS15555 and SWIT_RS08420 and SWIT_RS09280.
- NADH + H+ + 4-methyl-trans-hex-2-enoyl-ACP → NAD + 4-methyl-hexanoyl-ACP in the cytosol. 4-methyl-trans-hex-2-enoyl-ACP:NAD+ oxidoreductase (A-specific) (EC 1.3.1.0), encoded by SWIT_RS16570 and SWIT_RS24085.
- Citrate ⇌ Isocitrate in the cytosol. citrate hydroxymutase (EC 4.2.1.3), encoded by SWIT_RS13825 and SWIT_RS13830. KEGG R01324.
- → DNA replication in the cytosol. DNA replication, encoded by SWIT_RS23035 and SWIT_RS19865 and SWIT_RS23700 and SWIT_RS01090 and SWIT_RS12420 and SWIT_RS11095 and SWIT_RS00005 and SWIT_RS02175 and SWIT_RS11840 and SWIT_RS14150 and SWIT_RS11045 and SWIT_RS23110 and SWIT_RS23875 and SWIT_RS14425 and SWIT_RS06165 and SWIT_RS26450 and SWIT_RS00540 and SWIT_RS02450 and SWIT_RS19330 and SWIT_RS00275 and SWIT_RS19870 and SWIT_RS14185.
- H2O + gly-asp-L ⇌ Glycine + L-Aspartate in the cytosol. aminopeptidase (EC 3.4.13.18), encoded by (SWIT_RS08310 and SWIT_RS24425) or SWIT_RS02065 or SWIT_RS05385 or (SWIT_RS13945 and SWIT_RS05890) or SWIT_RS10740 or SWIT_RS00495 or SWIT_RS10740.
- H2O + Gly-Phe ⇌ Glycine + L-Phenylalanine in the cytosol. Gly-Phe aminopeptidase (EC 3.4.11.2), encoded by (SWIT_RS08310 and SWIT_RS24425) or SWIT_RS02065 or SWIT_RS05385 or (SWIT_RS13945 and SWIT_RS05890) or SWIT_RS10740 or SWIT_RS00495 or SWIT_RS10740.
- H2O + L-alanylglycine ⇌ Glycine + L-Alanine in the cytosol. aminopeptidase (EC 3.4.13.18), encoded by (SWIT_RS08310 and SWIT_RS24425) or SWIT_RS02065 or SWIT_RS05385 or (SWIT_RS13945 and SWIT_RS05890) or SWIT_RS10740 or SWIT_RS00495 or SWIT_RS10740.
- H2O + Gly-Tyr ⇌ Glycine + L-Tyrosine in the cytosol. Gly-Try aminopeptidase (EC 3.4.11.2), encoded by (SWIT_RS08310 and SWIT_RS24425) or SWIT_RS02065 or SWIT_RS05385 or (SWIT_RS13945 and SWIT_RS05890) or SWIT_RS10740 or SWIT_RS00495 or SWIT_RS10740.
- H2O + Gly-Gln ⇌ Glycine + L-Glutamine in the cytosol. aminopeptidase (EC 3.4.13.18), encoded by (SWIT_RS08310 and SWIT_RS24425) or SWIT_RS02065 or SWIT_RS05385 or (SWIT_RS13945 and SWIT_RS05890) or SWIT_RS10740 or SWIT_RS00495 or SWIT_RS10740.
- H2O + Gly-Cys ⇌ Glycine + L-Cysteine in the cytosol. Gly-Cys aminopeptidase (EC 3.4.11.2), encoded by (SWIT_RS08310 and SWIT_RS24425) or SWIT_RS02065 or SWIT_RS05385 or (SWIT_RS13945 and SWIT_RS05890) or SWIT_RS10740 or SWIT_RS00495 or SWIT_RS10740.
- H2O + gly-glu-L ⇌ L-Glutamate + Glycine in the cytosol. methionyl aminopeptidase, encoded by (SWIT_RS08310 and SWIT_RS24425) or SWIT_RS02065 or SWIT_RS05385 or (SWIT_RS13945 and SWIT_RS05890) or SWIT_RS10740 or SWIT_RS00495 or SWIT_RS10740.
- ATP + L-Glutamate + 10-Formyltetrahydrofolate → ADP + Phosphate + H+ + 10-Formyl-THF-L-glutamate in the cytosol. 10-Formyltetrahydrofolate:L-glutamate ligase (ADP-forming) (EC 6.3.2.12, 6.3.2.17), encoded by SWIT_RS13815. KEGG R01654.
- H2O + ala-L-glu-L ⇌ L-Glutamate + L-Alanine in the cytosol. methionyl aminopeptidase, encoded by (SWIT_RS08310 and SWIT_RS24425) or SWIT_RS02065 or SWIT_RS05385 or (SWIT_RS13945 and SWIT_RS05890) or SWIT_RS10740 or SWIT_RS00495 or SWIT_RS10740.
- 2-Oxoglutarate + 4-Hydroxy-L-glutamate ⇌ L-Glutamate + 4-Hydroxy-2-oxoglutarate in the cytosol. 4-Hydroxy-L-glutamate:2-oxoglutarate aminotransferase (EC 2.6.1.23), encoded by SWIT_RS17960 and SWIT_RS12245 and SWIT_RS03890 and SWIT_RS13665 and SWIT_RS21210 and SWIT_RS04400 and SWIT_RS21965 and SWIT_RS21740 and SWIT_RS24030 and SWIT_RS21110. KEGG R03266.
- L-Glutamate + H+ + L-3-Cyanoalanine → H2O + CO2 + gamma-Glutamyl-3-aminopropiononitrile in the cytosol. gamma-glutamyltranspeptidase family protein (EC 2.3.2.2), encoded by SWIT_RS22375 and SWIT_RS13450 and SWIT_RS07250.
- H2O + ala-L-Thr-L ⇌ L-Alanine + L-Threonine in the cytosol. methionyl aminopeptidase, encoded by (SWIT_RS08310 and SWIT_RS24425) or SWIT_RS02065 or SWIT_RS05385 or (SWIT_RS13945 and SWIT_RS05890) or SWIT_RS10740 or SWIT_RS00495 or SWIT_RS10740.
- H2O + Ala-Gln ⇌ L-Alanine + L-Glutamine in the cytosol. aminopeptidase (EC 3.4.13.18), encoded by (SWIT_RS08310 and SWIT_RS24425) or SWIT_RS02065 or SWIT_RS05385 or (SWIT_RS13945 and SWIT_RS05890) or SWIT_RS10740 or SWIT_RS00495 or SWIT_RS10740.
- H2O + ala-L-asp-L ⇌ L-Alanine + L-Aspartate in the cytosol. aminopeptidase (EC 3.4.13.18), encoded by (SWIT_RS08310 and SWIT_RS24425) or SWIT_RS02065 or SWIT_RS05385 or (SWIT_RS13945 and SWIT_RS05890) or SWIT_RS10740 or SWIT_RS00495 or SWIT_RS10740.
- H2O + Ala-His ⇌ L-Alanine + L-Histidine in the cytosol. aminopeptidase (EC 3.4.13.18), encoded by (SWIT_RS08310 and SWIT_RS24425) or SWIT_RS02065 or SWIT_RS05385 or (SWIT_RS13945 and SWIT_RS05890) or SWIT_RS10740 or SWIT_RS00495 or SWIT_RS10740.
- H2O + H+ + met-L-ala-L ⇌ L-Alanine + L-Methionine in the cytosol. methionyl aminopeptidase, encoded by (SWIT_RS08310 and SWIT_RS24425) or SWIT_RS02065 or SWIT_RS05385 or (SWIT_RS13945 and SWIT_RS05890) or SWIT_RS10740 or SWIT_RS00495 or SWIT_RS10740.
- H2O + Gly-Met ⇌ Glycine + L-Methionine in the cytosol. aminopeptidase (EC 3.4.13.18), encoded by (SWIT_RS08310 and SWIT_RS24425) or SWIT_RS02065 or SWIT_RS05385 or (SWIT_RS13945 and SWIT_RS05890) or SWIT_RS10740 or SWIT_RS00495 or SWIT_RS10740.
- H2O + Gly-Leu ⇌ Glycine + L-Leucine in the cytosol. Gly-Leu aminopeptidase (EC 3.4.11.2), encoded by (SWIT_RS08310 and SWIT_RS24425) or SWIT_RS02065 or SWIT_RS05385 or (SWIT_RS13945 and SWIT_RS05890) or SWIT_RS10740 or SWIT_RS00495 or SWIT_RS10740.
- H2O + gly-asn-L ⇌ Glycine + L-Asparagine in the cytosol. methionyl aminopeptidase, encoded by (SWIT_RS08310 and SWIT_RS24425) or SWIT_RS02065 or SWIT_RS05385 or (SWIT_RS13945 and SWIT_RS05890) or SWIT_RS10740 or SWIT_RS00495 or SWIT_RS10740.
- 24 UDP-glucose + Isopentadecanoyllipoteichoic acid (n=24), linked, unsubstituted ⇌ 24 UDP + Isopentadecanoyllipoteichoic acid (n=24), linked, glucose substituted in the cytosol. isopentadecanoyl-lipoteichoic acid synthesis (n=24), linked, glucose substituted (EC 2.4.1.52), encoded by SWIT_RS13530.
- S-Adenosyl-homocysteine + H+ + 5-Methyltetrahydropteroyltri-L-glutamate ⇌ S-Adenosyl-L-methionine + Tetrahydropteroyltri-L-glutamate in the cytosol. Methyltransferase (EC 2.1.1.-), encoded by SWIT_RS24180.
- NADPH + H+ + 14-methyl-trans-pentadec-2-enoyl-ACP → NADP + 14-methyl-pentadecanoyl-ACP in the cytosol. 14-methyl-trans-pentadec-2-enoyl-ACP:NADP+ oxidoreductase (A-specific) (EC 1.3.1.0), encoded by SWIT_RS07215 and SWIT_RS15555 and SWIT_RS08420 and SWIT_RS09280.
- NADPH + H+ + 10-methyl-trans-undec-2-enoyl-ACP → NADP + 10-methyl-undecanoyl-ACP in the cytosol. 10-methyl-trans-undec-2-enoyl-ACP:NADP+ oxidoreductase (A-specific) (EC 1.3.1.0), encoded by SWIT_RS07215 and SWIT_RS15555 and SWIT_RS08420 and SWIT_RS09280.
- Malonyl-acyl-carrierprotein- + 10-methyl-undecanoyl-ACP → CO2 + ACP + 12-methyl-3-oxo-tridecanoyl-ACP in the cytosol. 10-methyl-undecanoyl-ACP:malonyl-[acyl-carrier-protein] C-acyltransferase (decarboxylating) (EC 2.3.1.0), encoded by SWIT_RS00450 and SWIT_RS17990.
- NADPH + H+ + 12-methyl-3-oxo-tridecanoyl-ACP ⇌ NADP + 12-methyl-3-hydroxy-tridecanoyl-ACP in the cytosol. 12-methyl-3-oxo-tridecanoyl-ACP:NADP+ oxidoreductase (EC 1.1.1.0), encoded by SWIT_RS18375 and SWIT_RS18480 and SWIT_RS05320 and SWIT_RS16985 and SWIT_RS08125 and SWIT_RS00440 and SWIT_RS10245 and SWIT_RS07960 and SWIT_RS10585 and SWIT_RS01525 and SWIT_RS04710 and SWIT_RS05245 and SWIT_RS11425 and SWIT_RS18395 and SWIT_RS01465 and SWIT_RS16555 and SWIT_RS16595 and SWIT_RS08995 and SWIT_RS16830 and SWIT_RS06660 and SWIT_RS09365 and SWIT_RS08435 and SWIT_RS21200 and SWIT_RS01520 and SWIT_RS01810 and SWIT_RS11670 and SWIT_RS25640 and SWIT_RS10495 and SWIT_RS08865 and SWIT_RS10635 and SWIT_RS21920 and SWIT_RS21885 and SWIT_RS03775.
- NAD + TTP ⇌ NADP + H+ + dTDP in the cytosol. NAD kinase (dTTP) (EC 2.7.1.23), encoded by SWIT_RS07700.
- H2O + gly-pro-L → Glycine + L-Proline in the cytosol. methionyl aminopeptidase, encoded by (SWIT_RS08310 and SWIT_RS24425) or SWIT_RS02065 or SWIT_RS05385 or (SWIT_RS13945 and SWIT_RS05890) or SWIT_RS10740 or SWIT_RS00495 or SWIT_RS10740.
- O2 + 2 2-Methylbutyryl-CoA → 2 H2O + 2 Tiglyl-CoA in the cytosol. (S)-2-methylbutanoyl-CoA:oxygen 2,3-oxidoreductase (EC 1.3.99.2), encoded by (SWIT_RS05160 and SWIT_RS08910 and SWIT_RS09275 and SWIT_RS10065 and SWIT_RS16755 and SWIT_RS18350 and SWIT_RS01875 and SWIT_RS09345 and SWIT_RS10095 and SWIT_RS09350) or (SWIT_RS01615 and SWIT_RS08080 and SWIT_RS18220 and SWIT_RS08105 and SWIT_RS08110 and SWIT_RS11400).
- ATP + CoA + fa4 → PPi + AMP + fa4coa in the cytosol. FACOAL150(anteiso) (EC 6.2.1.3), encoded by SWIT_RS05175 and SWIT_RS10455 and SWIT_RS16690 and SWIT_RS19045 and SWIT_RS04290 and SWIT_RS10605 and SWIT_RS23265 and SWIT_RS14920 and SWIT_RS22105 and SWIT_RS21155 and SWIT_RS09640 and SWIT_RS16740 and SWIT_RS18225 and SWIT_RS07755 and SWIT_RS24810 and SWIT_RS20375 and SWIT_RS08090 and SWIT_RS09300 and SWIT_RS11470 and SWIT_RS19155 and SWIT_RS12625 and SWIT_RS08740 and SWIT_RS04020 and SWIT_RS17165 and SWIT_RS20855 and SWIT_RS10630 and SWIT_RS08905 and SWIT_RS08085 and SWIT_RS05265 and SWIT_RS01755 and SWIT_RS01920.
- NADPH + H+ + 8-methyl-trans-non-2-enoyl-ACP → NADP + 8-methyl-nonanoyl-ACP in the cytosol. 8-methyl-trans-non-2-enoyl-ACP:NADP+ oxidoreductase (A-specific) (EC 1.3.1.0), encoded by SWIT_RS07215 and SWIT_RS15555 and SWIT_RS08420 and SWIT_RS09280.
- Malonyl-acyl-carrierprotein- + 8-methyl-nonanoyl-ACP → CO2 + ACP + 10-methyl-3-oxo-undecanoyl-ACP in the cytosol. 8-methyl-nonanoyl-ACP:malonyl-[acyl-carrier-protein] C-acyltransferase (decarboxylating) (EC 2.3.1.0), encoded by SWIT_RS00450 and SWIT_RS17990.
- NADPH + H+ + 10-methyl-3-oxo-undecanoyl-ACP ⇌ NADP + 10-methyl-3-hydroxy-undecanoyl-ACP in the cytosol. 10-methyl-3-oxo-undecanoyl-ACP:NADP+ oxidoreductase (EC 1.1.1.0), encoded by SWIT_RS18375 and SWIT_RS18480 and SWIT_RS05320 and SWIT_RS16985 and SWIT_RS08125 and SWIT_RS00440 and SWIT_RS10245 and SWIT_RS07960 and SWIT_RS10585 and SWIT_RS01525 and SWIT_RS04710 and SWIT_RS05245 and SWIT_RS11425 and SWIT_RS18395 and SWIT_RS01465 and SWIT_RS16555 and SWIT_RS16595 and SWIT_RS08995 and SWIT_RS16830 and SWIT_RS06660 and SWIT_RS09365 and SWIT_RS08435 and SWIT_RS21200 and SWIT_RS01810 and SWIT_RS11670 and SWIT_RS25640 and SWIT_RS10635 and SWIT_RS10495 and SWIT_RS08865 and SWIT_RS21920 and SWIT_RS01520 and SWIT_RS21885 and SWIT_RS03775.
- NADPH + H+ + 6-methyl-trans-hept-2-enoyl-ACP → NADP + 6-methyl-heptanoyl-ACP in the cytosol. 6-methyl-trans-hept-2-enoyl-ACP:NADP+ oxidoreductase (A-specific) (EC 1.3.1.0), encoded by SWIT_RS07215 and SWIT_RS15555 and SWIT_RS08420 and SWIT_RS09280.
- Malonyl-acyl-carrierprotein- + 6-methyl-heptanoyl-ACP → CO2 + ACP + 8-methyl-3-oxo-nonanoyl-ACP in the cytosol. 6-methyl-heptanoyl-ACP:malonyl-[acyl-carrier-protein] C-acyltransferase (decarboxylating) (EC 2.3.1.0), encoded by SWIT_RS00450 and SWIT_RS17990.
- NADPH + H+ + 8-methyl-3-oxo-nonanoyl-ACP ⇌ NADP + 8-methyl-3-hydroxy-nonanoyl-ACP in the cytosol. 8-methyl-3-oxo-nonanoyl-ACP:NADP+ oxidoreductase (EC 1.1.1.0), encoded by SWIT_RS18375 and SWIT_RS18480 and SWIT_RS05320 and SWIT_RS16985 and SWIT_RS08125 and SWIT_RS00440 and SWIT_RS10245 and SWIT_RS07960 and SWIT_RS01525 and SWIT_RS04710 and SWIT_RS05245 and SWIT_RS11425 and SWIT_RS18395 and SWIT_RS01465 and SWIT_RS16555 and SWIT_RS16595 and SWIT_RS08995 and SWIT_RS16830 and SWIT_RS06660 and SWIT_RS08435 and SWIT_RS09365 and SWIT_RS21200 and SWIT_RS01520 and SWIT_RS01810 and SWIT_RS11670 and SWIT_RS25640 and SWIT_RS10495 and SWIT_RS10635 and SWIT_RS08865 and SWIT_RS21920 and SWIT_RS10585 and SWIT_RS21885 and SWIT_RS03775.
- ATP + H2CO3 + AIR → ADP + Phosphate + H+ + 5'-Phosphoribosyl-4-carboxy-5-aminoimidazole in the cytosol. NCAIR synthetase and NCAIR mutase, encoded by SWIT_RS15820 and SWIT_RS15825.
- O2 + FMNH2 + hexanesulfonate → H2O + FMN + H+ + Sulfite + hexanal in the cytosol. FMN-dependent monooxygenase (hexanesulfonate), encoded by SWIT_RS12710.
- NADH + H+ + 14-methyl-trans-pentadec-2-enoyl-ACP → NAD + 14-methyl-pentadecanoyl-ACP in the cytosol. 14-methyl-trans-pentadec-2-enoyl-ACP:NAD+ oxidoreductase (A-specific) (EC 1.3.1.0), encoded by SWIT_RS16570 and SWIT_RS24085.
- H2O + AIR ⇌ 0.5 O2 + Phosphate + H+ + Glycolaldehyde + Toxopyrimidine in the cytosol. 4-amino-5-hydroxymethyl-2-methylpyrimidine synthetase, encoded by SWIT_RS16165.
- Acetyl-CoA + Carboxybiotin-carboxyl-carrier protein → Malonyl-CoA + Holo-[carboxylase] in the cytosol. Acetyl-CoA:carbon-dioxide ligase (ADP-forming) (EC 6.4.1.2), encoded by SWIT_RS13810 and SWIT_RS03145. KEGG R04386.
- NADH + H+ + 10-methyl-trans-undec-2-enoyl-ACP → NAD + 10-methyl-undecanoyl-ACP in the cytosol. 10-methyl-trans-undec-2-enoyl-ACP:NAD+ oxidoreductase (A-specific) (EC 1.3.1.0), encoded by SWIT_RS16570 and SWIT_RS24085.
- NADH + H+ + 6-methyl-trans-hept-2-enoyl-ACP → NAD + 6-methyl-heptanoyl-ACP in the cytosol. 6-methyl-trans-hept-2-enoyl-ACP:NAD+ oxidoreductase (A-specific) (EC 1.3.1.0), encoded by SWIT_RS16570 and SWIT_RS24085.
- H+ + dATP + GMP ⇌ GDP + dADP in the cytosol. guanylate kinase (GMP:dATP), encoded by SWIT_RS13735.
- → RNA transcription in the cytosol. RNA transcription, encoded by SWIT_RS01050 and SWIT_RS17515 and SWIT_RS06720 and SWIT_RS13485 and SWIT_RS17510 and SWIT_RS00550 and SWIT_RS18280 and SWIT_RS19290 and SWIT_RS02170.
- 24 UDP-glucose + Anteisoheptadecanoyllipoteichoic acid (n=24), linked, unsubstituted ⇌ 24 UDP + Anteisoheptadecanoyllipoteichoic acid (n=24), linked, glucose substituted in the cytosol. anteisoheptadecanoyl-lipoteichoic acid synthesis (n=24), linked, glucose substituted (EC 2.4.1.52), encoded by SWIT_RS13530.
- O2 + 4 H+ + 4 Cytochrome c2+ ⇌ 2 H2O + 4 Cytochrome c3+ in the cytosol. Ferrocytochrome-c:oxygen oxidoreductase (EC 1.7.2.1, 1.9.3.1), encoded by SWIT_RS19585 or SWIT_RS09080 or SWIT_RS19590 or SWIT_RS09085 or SWIT_RS09090 or SWIT_RS09095 or SWIT_RS19605. KEGG R00081.
- H2O + NAD + Aminoacetaldehyde → NADH + Glycine + 2 H+ in the cytosol. aldehyde dehydrogenase (aminoacetaldehyde, NAD), encoded by SWIT_RS08545 and SWIT_RS08035 and SWIT_RS03590 and SWIT_RS03735 and SWIT_RS26895 and SWIT_RS10545 and SWIT_RS18960 and SWIT_RS24285 and SWIT_RS08815 and SWIT_RS21735 and SWIT_RS15500.
- H2O + Ala-Leu → L-Alanine + L-Leucine in the cytosol. aminopeptidase (EC 3.4.13.18), encoded by (SWIT_RS08310 and SWIT_RS24425) or SWIT_RS02065 or SWIT_RS05385 or (SWIT_RS13945 and SWIT_RS05890) or SWIT_RS10740 or SWIT_RS00495 or SWIT_RS10740.
- 24 UDP-glucose + Myristoyllipoteichoic acid (n=24), linked, unsubstituted ⇌ 24 UDP + Myristoyllipoteichoic acid (n=24), linked, glucose substituted in the cytosol. myristoyl-lipoteichoic acid synthesis (n=24), linked, glucose substituted (EC 2.4.1.52), encoded by SWIT_RS13530.
- ATP + CoA + fa12 → PPi + AMP + fa12coa in the cytosol. FACOAL170(anteiso) (EC 6.2.1.3), encoded by SWIT_RS10455 and SWIT_RS05175 and SWIT_RS16690 and SWIT_RS19045 and SWIT_RS04290 and SWIT_RS10605 and SWIT_RS14920 and SWIT_RS23265 and SWIT_RS22105 and SWIT_RS21155 and SWIT_RS09640 and SWIT_RS16740 and SWIT_RS18225 and SWIT_RS07755 and SWIT_RS24810 and SWIT_RS20375 and SWIT_RS08090 and SWIT_RS09300 and SWIT_RS11470 and SWIT_RS19155 and SWIT_RS12625 and SWIT_RS08740 and SWIT_RS04020 and SWIT_RS17165 and SWIT_RS20855 and SWIT_RS10630 and SWIT_RS08905 and SWIT_RS08085 and SWIT_RS05265 and SWIT_RS01755 and SWIT_RS01920.
- O2 + 2-Octaprenyl-6-methoxyphenol → H2O + 2-Octaprenyl-6-methoxy-1,4-benzoquinone in the cytosol. 2-octaprenyl-6-methoxyphenol hydroxylase, encoded by SWIT_RS18525.
- → Protein biosynthesis in the cytosol. Protein biosynthesis, encoded by SWIT_RS17980 and SWIT_RS06785 and SWIT_RS01145 and SWIT_RS06730 and SWIT_RS13460 and SWIT_RS12320 and SWIT_RS16225 and SWIT_RS24680 and SWIT_RS03045 and SWIT_RS07660 and SWIT_RS06820 and SWIT_RS06760 and SWIT_RS06830 and SWIT_RS19665 and SWIT_RS06775 and SWIT_RS06755 and SWIT_RS20445 and SWIT_RS06770 and SWIT_RS13490 and SWIT_RS13900 and SWIT_RS03050 and SWIT_RS02575 and SWIT_RS12850 and SWIT_RS06765 and SWIT_RS24550 and SWIT_RS05810 and SWIT_RS03040 and SWIT_RS19885 and SWIT_RS18275 and SWIT_RS17550 and SWIT_RS06805 and SWIT_RS17555 and SWIT_RS02375 and SWIT_RS12305 and SWIT_RS06825 and SWIT_RS13025 and SWIT_RS06795 and SWIT_RS00420 and SWIT_RS19335 and SWIT_RS14435 and SWIT_RS19115 and SWIT_RS06800 and SWIT_RS06725 and SWIT_RS11770 and SWIT_RS22770 and SWIT_RS06870 and SWIT_RS02455 and SWIT_RS23190 and SWIT_RS06840 and SWIT_RS06845 and SWIT_RS15740 and SWIT_RS00210 and SWIT_RS02320 and SWIT_RS06810 and SWIT_RS06855 and SWIT_RS12300 and SWIT_RS19670 and SWIT_RS03245 and SWIT_RS06835 and SWIT_RS06875 and SWIT_RS05570 and SWIT_RS06850 and SWIT_RS00430 and SWIT_RS19240 and SWIT_RS06790 and SWIT_RS24545 and SWIT_RS12315 and SWIT_RS14075 and SWIT_RS19555 and SWIT_RS06780 and SWIT_RS23195 and SWIT_RS06815 and SWIT_RS06715 and SWIT_RS00425.
- NADPH + H+ + trans-Octodec-2-enoyl-ACP → NADP + Octodecanoyl-ACP in the cytosol. Octodecanoyl-ACP:NADP+ oxidoreductase (A-specific) (EC 1.3.1.0), encoded by SWIT_RS07215 and SWIT_RS15555 and SWIT_RS08420 and SWIT_RS09280.
- NADPH + H+ + 4-methyl-trans-pent-2-enoyl-ACP → NADP + 4-methyl-pentanoyl-ACP in the cytosol. 4-methyl-trans-pent-2-enoyl-ACP:NADP+ oxidoreductase (A-specific) (EC 1.3.1.0), encoded by SWIT_RS07215 and SWIT_RS15555 and SWIT_RS08420 and SWIT_RS09280.
- Malonyl-acyl-carrierprotein- + 4-methyl-pentanoyl-ACP → CO2 + ACP + 6-methyl-3-oxo-heptanoyl-ACP in the cytosol. 4-methyl-pentanoyl-ACP:malonyl-[acyl-carrier-protein] C-acyltransferase (decarboxylating) (EC 2.3.1.0), encoded by SWIT_RS00450 and SWIT_RS17990.
- NADPH + H+ + 6-methyl-3-oxo-heptanoyl-ACP ⇌ NADP + 6-methyl-3-hydroxy-heptanoyl-ACP in the cytosol. 6-methyl-3-oxo-heptanoyl-ACP:NADP+ oxidoreductase (EC 1.1.1.0), encoded by SWIT_RS18375 and SWIT_RS18480 and SWIT_RS05320 and SWIT_RS16985 and SWIT_RS08125 and SWIT_RS00440 and SWIT_RS10245 and SWIT_RS07960 and SWIT_RS10585 and SWIT_RS01525 and SWIT_RS04710 and SWIT_RS05245 and SWIT_RS11425 and SWIT_RS18395 and SWIT_RS01465 and SWIT_RS16555 and SWIT_RS16595 and SWIT_RS08995 and SWIT_RS16830 and SWIT_RS06660 and SWIT_RS08435 and SWIT_RS09365 and SWIT_RS21200 and SWIT_RS01520 and SWIT_RS01810 and SWIT_RS11670 and SWIT_RS25640 and SWIT_RS10495 and SWIT_RS08865 and SWIT_RS10635 and SWIT_RS21920 and SWIT_RS21885 and SWIT_RS03775.
- NADPH + H+ + 12-methyl-trans-tridec-2-enoyl-ACP → NADP + 12-methyl-tridecanoyl-ACP in the cytosol. 12-methyl-trans-tridec-2-enoyl-ACP:NADP+ oxidoreductase (A-specific) (EC 1.3.1.0), encoded by SWIT_RS07215 and SWIT_RS15555 and SWIT_RS08420 and SWIT_RS09280.
- Malonyl-acyl-carrierprotein- + 12-methyl-tridecanoyl-ACP → CO2 + ACP + 14-methyl-3-oxo-pentadecanoyl-ACP in the cytosol. 12-methyl-tridecanoyl-ACP:malonyl-[acyl-carrier-protein] C-acyltransferase (decarboxylating) (EC 2.3.1.0), encoded by SWIT_RS00450 and SWIT_RS17990.
- NADPH + H+ + 14-methyl-3-oxo-pentadecanoyl-ACP ⇌ NADP + 14-methyl-3-hydroxy-pentadecanoyl-ACP in the cytosol. 14-methyl-3-oxo-pentadecanoyl-ACP:NADP+ oxidoreductase (EC 1.1.1.0), encoded by SWIT_RS18375 and SWIT_RS18480 and SWIT_RS05320 and SWIT_RS16985 and SWIT_RS08125 and SWIT_RS00440 and SWIT_RS10245 and SWIT_RS07960 and SWIT_RS01525 and SWIT_RS04710 and SWIT_RS05245 and SWIT_RS11425 and SWIT_RS18395 and SWIT_RS01465 and SWIT_RS16555 and SWIT_RS16595 and SWIT_RS08995 and SWIT_RS16830 and SWIT_RS06660 and SWIT_RS09365 and SWIT_RS08435 and SWIT_RS21200 and SWIT_RS01520 and SWIT_RS01810 and SWIT_RS11670 and SWIT_RS25640 and SWIT_RS10635 and SWIT_RS10495 and SWIT_RS08865 and SWIT_RS21920 and SWIT_RS10585 and SWIT_RS21885 and SWIT_RS03775.
- 45 UDP-glucose + Prenol-45n teichoic acid ⇌ 45 UDP + Prenol-45n teichoic acid-glucose substituted in the cytosol. Poly(glycerol-phosphate) alpha-glucosyltransferase (EC 2.4.1.52), encoded by SWIT_RS13530.
- O2 + FMNH2 + butanesulfonate → H2O + FMN + H+ + Sulfite + Butanal in the cytosol. FMNH2-dependent monooxygenase (butanesulfonate) (EC 1.14.14.5), encoded by SWIT_RS12710.
- NADH + H+ + (2E)-Decenoyl-CoA → NAD + Decanoyl-CoA in the cytosol. acyl-CoA dehydrogenase (decanoyl-CoA), encoded by SWIT_RS05160 and SWIT_RS08910 and SWIT_RS09275 and SWIT_RS10065 and SWIT_RS16755 and SWIT_RS18350 and SWIT_RS01875 and SWIT_RS09345 and SWIT_RS10095 and SWIT_RS09350.
- 24 UDP-glucose + Anteisopentadecanoyllipoteichoic acid (n=24), linked, unsubstituted ⇌ 24 UDP + Anteisopentadecanoyllipoteichoic acid (n=24), linked, glucose substituted in the cytosol. anteisopentadecanoyl-lipoteichoic acid synthesis (n=24), linked, glucose substituted (EC 2.4.1.52), encoded by SWIT_RS13530.
- ATP + D-Fructose ⇌ ADP + H+ + D-fructose-6-phosphate in the cytosol. ATP:D-fructose 6-phosphotransferase (EC 2.7.1.1, 2.7.1.4), encoded by SWIT_RS13045 and SWIT_RS05865. KEGG R00760.
- D-mannose-6-phosphate ⇌ D-fructose-6-phosphate in the cytosol. D-mannose-6-phosphate aldose-ketose-isomerase (EC 5.3.1.8), encoded by SWIT_RS01030 and SWIT_RS22725 and SWIT_RS08190. KEGG R00772.
- D-glucose-6-phosphate ⇌ D-fructose-6-phosphate in the cytosol. D-glucose-6-phosphate aldose-ketose-isomerase (EC 5.3.1.9), encoded by SWIT_RS13785. KEGG R00771.
- 45 UDPglucuronate + 45 UDP-N-acetyl-D-galactosamine ⇌ 45 UDP + 45 UMP + teichuronic acid (GlcA + GalNac, 45 repeating unit) in the cytosol. teichuronic acid (n=45), unlinked, GalNAc-GlcA repeated, encoded by SWIT_RS20225.
- ALCTT ⇌ 2-Oxo-3-hydroxyisovalerate in the cytosol. 2-Acetolactate methylmutase (EC 5.4.99.3), encoded by SWIT_RS03110. KEGG R03052.
- hexadecanoyl-acp + Malonyl-acyl-carrierprotein- → CO2 + ACP + 3-Oxooctodecanoyl-ACP in the cytosol. 3-Oxooctodecanoyl-ACP:malonyl-[acyl-carrier-protein] C-acyltransferase (decarboxylating) (EC 2.3.1.0), encoded by SWIT_RS00450 and SWIT_RS17990.
- NADPH + H+ + 3-Oxooctodecanoyl-ACP ⇌ NADP + 3-Hydroxyoctodecanoyl-ACP in the cytosol. 3-Hydroxyoctodecanoyl-ACP:NADP+ oxidoreductase (EC 1.1.1.0), encoded by SWIT_RS18375 and SWIT_RS18480 and SWIT_RS05320 and SWIT_RS16985 and SWIT_RS08125 and SWIT_RS00440 and SWIT_RS10245 and SWIT_RS07960 and SWIT_RS01525 and SWIT_RS04710 and SWIT_RS05245 and SWIT_RS11425 and SWIT_RS18395 and SWIT_RS01465 and SWIT_RS16555 and SWIT_RS16595 and SWIT_RS08995 and SWIT_RS16830 and SWIT_RS06660 and SWIT_RS09365 and SWIT_RS08435 and SWIT_RS21200 and SWIT_RS01520 and SWIT_RS01810 and SWIT_RS11670 and SWIT_RS25640 and SWIT_RS10635 and SWIT_RS10495 and SWIT_RS08865 and SWIT_RS21920 and SWIT_RS10585 and SWIT_RS21885 and SWIT_RS03775.
- H2O + 5-Hydroxyisourate → CO2 + H+ + (R)-Allantoin in the cytosol. rxn04132, no gene assigned. KEGG R06063.
- ATP + CoA + fa1 → PPi + AMP + fa1coa in the cytosol. FACOAL140(ISO) (EC 6.2.1.3), encoded by SWIT_RS05175 and SWIT_RS10455 and SWIT_RS16690 and SWIT_RS19045 and SWIT_RS04290 and SWIT_RS10605 and SWIT_RS14920 and SWIT_RS23265 and SWIT_RS22105 and SWIT_RS21155 and SWIT_RS09640 and SWIT_RS16740 and SWIT_RS18225 and SWIT_RS07755 and SWIT_RS24810 and SWIT_RS20375 and SWIT_RS08090 and SWIT_RS09300 and SWIT_RS11470 and SWIT_RS19155 and SWIT_RS12625 and SWIT_RS08740 and SWIT_RS04020 and SWIT_RS17165 and SWIT_RS20855 and SWIT_RS10630 and SWIT_RS08905 and SWIT_RS08085 and SWIT_RS05265 and SWIT_RS01755 and SWIT_RS01920.
- 24 UDP-glucose + Isotetradecanoyllipoteichoic acid (n=24), linked, unsubstituted ⇌ 24 UDP + Isotetradecanoyllipoteichoic acid (n=24), linked, glucose substituted in the cytosol. isotetradecanoyl-lipoteichoic acid synthesis (n=24), linked, glucose substituted (EC 2.4.1.52), encoded by SWIT_RS13530.
- H+ + Malonate → CO2 + Acetate in the cytosol. malonate carboxy-lyase (biotin-independent/biotin-dependent) (EC 4.1.1.88, 4.1.1.89), encoded by SWIT_RS21675 and SWIT_RS21695 and SWIT_RS21685 and SWIT_RS21690 and SWIT_RS21680. KEGG R09483.
- Quinol + 2 NO ⇌ H2O + Chinone + Nitrous oxide in the cytosol. Nitrous-oxide:(acceptor) oxidoreductase (NO-forming) (EC 1.7.99.7), encoded by SWIT_RS25170 and SWIT_RS23295.
- NADH + H+ + 4-methyl-trans-pent-2-enoyl-ACP → NAD + 4-methyl-pentanoyl-ACP in the cytosol. 4-methyl-trans-pent-2-enoyl-ACP:NAD+ oxidoreductase (A-specific) (EC 1.3.1.0), encoded by SWIT_RS16570 and SWIT_RS24085.
- NADH + H+ + 12-methyl-trans-tridec-2-enoyl-ACP → NAD + 12-methyl-tridecanoyl-ACP in the cytosol. 12-methyl-trans-tridec-2-enoyl-ACP:NAD+ oxidoreductase (A-specific) (EC 1.3.1.0), encoded by SWIT_RS16570 and SWIT_RS24085.
- H2O + Glycerone-phosphate → Phosphate + Glycerone in the cytosol. Glycerone phosphate phosphohydrolase (alkaline optimum) (EC 3.1.3.1, 3.1.3.2), encoded by SWIT_RS12130. KEGG R01010.
- H+ + Glycerol-3-phosphate + Palmitoyl-CoA → CoA + 1-hexadecanoyl-sn-glycerol 3-phosphate in the cytosol. glycerol-3-phosphate: acyl-coa acyltransferase (16:0) (EC 2.3.1.15), encoded by SWIT_RS17985 and SWIT_RS19320.
- Palmitoyl-CoA + 1-hexadecanoyl-sn-glycerol 3-phosphate → CoA + 1,2-dihexadecanoyl-sn-glycerol 3-phosphate in the cytosol. palmitoyl-1-acylglycerol-3-phosphate O-acyltransferase (EC 2.3.1.51), encoded by SWIT_RS15220 and SWIT_RS12075.
- 4a-Hydroxytetrahydrobiopterin ⇌ H2O + Dihydrobiopterin in the cytosol. 4a-hydroxytetrahydrobiopterin hydro-lyase (EC 4.2.1.96), encoded by SWIT_RS07175. KEGG R04734.
- ATP + CoA + fa11 → PPi + AMP + fa11coa in the cytosol. FACOAL170(ISO) (EC 6.2.1.3), encoded by SWIT_RS05175 and SWIT_RS10455 and SWIT_RS16690 and SWIT_RS19045 and SWIT_RS04290 and SWIT_RS10605 and SWIT_RS23265 and SWIT_RS14920 and SWIT_RS22105 and SWIT_RS21155 and SWIT_RS09640 and SWIT_RS16740 and SWIT_RS18225 and SWIT_RS07755 and SWIT_RS24810 and SWIT_RS20375 and SWIT_RS08090 and SWIT_RS09300 and SWIT_RS11470 and SWIT_RS19155 and SWIT_RS12625 and SWIT_RS08740 and SWIT_RS04020 and SWIT_RS17165 and SWIT_RS20855 and SWIT_RS10630 and SWIT_RS08905 and SWIT_RS08085 and SWIT_RS05265 and SWIT_RS01755 and SWIT_RS01920.
- 24 UDP-glucose + Isohexadecanoyllipoteichoic acid (n=24), linked, unsubstituted ⇌ 24 UDP + Isohexadecanoyllipoteichoic acid (n=24), linked, glucose substituted in the cytosol. isohexadecanoyl-lipoteichoic acid synthesis (n=24), linked, glucose substituted (EC 2.4.1.52), encoded by SWIT_RS13530.
- 24 UDP-glucose + Isoheptadecanoyllipoteichoic acid (n=24), linked, unsubstituted ⇌ 24 UDP + Isoheptadecanoyllipoteichoic acid (n=24), linked, glucose substituted in the cytosol. isoheptadecanoyl-lipoteichoic acid synthesis (n=24), linked, glucose substituted (EC 2.4.1.52), encoded by SWIT_RS13530.
- ATP + CoA + fa3 → PPi + AMP + fa3coa in the cytosol. FACOAL150(ISO) (EC 6.2.1.3), encoded by SWIT_RS10455 and SWIT_RS05175 and SWIT_RS16690 and SWIT_RS19045 and SWIT_RS04290 and SWIT_RS10605 and SWIT_RS23265 and SWIT_RS14920 and SWIT_RS22105 and SWIT_RS21155 and SWIT_RS09640 and SWIT_RS16740 and SWIT_RS18225 and SWIT_RS07755 and SWIT_RS24810 and SWIT_RS20375 and SWIT_RS08090 and SWIT_RS09300 and SWIT_RS11470 and SWIT_RS19155 and SWIT_RS12625 and SWIT_RS08740 and SWIT_RS04020 and SWIT_RS17165 and SWIT_RS20855 and SWIT_RS10630 and SWIT_RS08905 and SWIT_RS08085 and SWIT_RS05265 and SWIT_RS01755 and SWIT_RS01920.
- NAD + Dihydrolipoamide ⇌ NADH + H+ + Lipoamide in the cytosol. Dihydrolipoamide:NAD+ oxidoreductase (EC 1.8.1.4), encoded by SWIT_RS03970 or SWIT_RS06570 or (SWIT_RS24900 and SWIT_RS06910). KEGG R01698.
- NADH + H+ + 8-methyl-trans-non-2-enoyl-ACP → NAD + 8-methyl-nonanoyl-ACP in the cytosol. 8-methyl-trans-non-2-enoyl-ACP:NAD+ oxidoreductase (A-specific) (EC 1.3.1.0), encoded by SWIT_RS16570 and SWIT_RS24085.
- NADH + H+ + (2E)-Dodecenoyl-CoA → NAD + Lauroyl-CoA in the cytosol. acyl-CoA dehydrogenase (dodecanoyl-CoA), encoded by SWIT_RS05160 and SWIT_RS08910 and SWIT_RS09275 and SWIT_RS10065 and SWIT_RS16755 and SWIT_RS18350 and SWIT_RS01875 and SWIT_RS09345 and SWIT_RS10095 and SWIT_RS09350.
- H2O + 5-Hydroxyisourate → CO2 + H+ + Allantoin in the cytosol. rxn04133, no gene assigned. KEGG R06064.
- H2O + Acetamide → NH3 + Acetate in the cytosol. Acetamide amidohydrolase (EC 3.5.1.4), encoded by SWIT_RS02840 and SWIT_RS12510 and SWIT_RS08565. KEGG R00321.
- 24 UDP-glucose + Stearoyllipoteichoic acid (n=24), linked, unsubstituted ⇌ 24 UDP + Stearoyllipoteichoic acid (n=24), linked, glucose substituted in the cytosol. stearoyl-lipoteichoic acid synthesis (n=24), linked, glucose substituted (EC 2.4.1.52), encoded by SWIT_RS13530.
- H2O + Cystathionine → NH3 + Pyruvate + Homocysteine in the cytosol. Cystathionine L-homocysteine-lyase (deaminating) (EC 4.4.1.8), encoded by SWIT_RS13340 and SWIT_RS19075. KEGG R01285.
- TPP + ALCTT ⇌ Pyruvate + 2-Hydroxyethyl-ThPP in the cytosol. 2-Acetolactate pyruvate-lyase (carboxylating) (EC 2.2.1.6), encoded by SWIT_RS03100 and SWIT_RS03105. KEGG R03050.
- 2-Oxobutyrate + 2-Hydroxyethyl-ThPP ⇌ TPP + 2-Aceto-2-hydroxybutanoate in the cytosol. (S)-2-Aceto-2-hydroxybutanoate pyruvate-lyase (carboxylating) (EC 2.2.1.6), encoded by SWIT_RS03100 and SWIT_RS03105. KEGG R04673.
- NADH + H+ + trans-Octodec-2-enoyl-ACP → NAD + Octodecanoyl-ACP in the cytosol. trans-Octodec-2-enoyl-ACP:NAD+ oxidoreductase (A-specific) (EC 1.3.1.0), encoded by SWIT_RS16570 and SWIT_RS24085.
- O2 + 2 Isobutyryl-CoA → 2 H2O + 2 Methacrylyl-CoA in the cytosol. 2-Methylpropanoyl-CoA:oxygen 2,3-oxidoreductase (EC 1.3.99.2), encoded by SWIT_RS01615 and SWIT_RS08080 and SWIT_RS18220 and SWIT_RS08105 and SWIT_RS08110 and SWIT_RS11400.
- H2O + Methanamine → NH3 + Formaldehyde + 2 H+ in the cytosol. Methylamine:(acceptor) oxidoreductase (deaminating) (EC 1.4.99.3), encoded by (SWIT_RS16430 and SWIT_RS22060) or (SWIT_RS16415 and SWIT_RS22075).
- H2O + Adenosine 3-5-bisphosphate → Phosphate + AMP in the cytosol. Adenosine 3',5'-bisphosphate 3'-phosphohydrolase (EC 3.1.3.7), no gene assigned. KEGG R00188.
- H+ + 5-Methylthioadenosine + L-Homoserine → H2O + S-Adenosyl-L-methionine in the cytosol. S-Adenosyl-L-methionine hydrolase (EC 3.3.1.2), no gene assigned. KEGG R00175.
- Isopentenyldiphosphate + all-trans-Heptaprenyl diphosphate → PPi + H+ + Farnesylfarnesylgeraniol in the cytosol. rxn12008 (EC 2.5.1.-), no gene assigned. KEGG R05611.
- 2 Phosphatidylglycerol dioctadecanoyl → Glycerol + Stearoylcardiolipin (B. subtilis) in the cytosol. stearoyl-cardiolipin synthase, no gene assigned.
- 2-Oxoglutarate + H+ + Isochorismate → CO2 + Pyruvate + SHCHC in the cytosol. menaquinone biosynthesis protein-related (EC 2.5.1.64, 4.1.1.71, 4.1.3.-), no gene assigned.
- H2O + trdox + Peptide-L-methionine ⇌ trdrd + Peptide-L-methionine (R)-S-oxide in the cytosol. peptide-methionine:thioredoxin-disulfide S-oxidoreductase (EC 1.8.4.12), encoded by SWIT_RS14675 and SWIT_RS14255. KEGG R07607.
- H2O2 + trdrd → 2 H2O + trdox in the cytosol. hydrogen peroxide reductase (thioredoxin) (EC 1.11.1.-), encoded by SWIT_RS18870 and SWIT_RS18915.